Pathway: Aminoacyl-tRNA biosynthesis - Pedobacter sp. WC2423
KEGG pathway pedo00970
Organism: Pedobacter sp. WC2423 (Prokaryotes > Bacteria > Bacteroidota > Pedobacter)
Genes are placed on KEGG's reference pathway by orthology. The organism may not use every step.
Only part of this genome's gene assignments is listed here.
Class: Genetic Information Processing > Translation

## Reactions
- L-Tyrosine => L-Tyrosyl-tRNA(Tyr). ATP + L-Tyrosine + tRNA(Tyr) <=> AMP + Diphosphate + L-Tyrosyl-tRNA(Tyr) (R02918, EC 6.1.1.1). Catalysed by tyrosyl-tRNA synthetase: tyrS (AB3G38_12335).
- L-Alanine => L-Alanyl-tRNA. ATP + L-Alanine + tRNA(Ala) <=> AMP + Diphosphate + L-Alanyl-tRNA (R03038, EC 6.1.1.7). Catalysed by alanyl-tRNA synthetase: alaS (AB3G38_09160).
- L-Arginine => L-Arginyl-tRNA(Arg). ATP + L-Arginine + tRNA(Arg) <=> AMP + Diphosphate + L-Arginyl-tRNA(Arg) (R03646, EC 6.1.1.19). Catalysed by arginyl-tRNA synthetase: argS (AB3G38_00700).
- L-Asparagine => L-Asparaginyl-tRNA(Asn). ATP + L-Asparagine + tRNA(Asn) <=> AMP + Diphosphate + L-Asparaginyl-tRNA(Asn) (R03648, EC 6.1.1.22). Catalysed by asparaginyl-tRNA synthetase: asnS (AB3G38_10875).
- L-Asparaginyl-tRNA(Asn) => L-Aspartyl-tRNA(Asn). L-Asparaginyl-tRNA(Asn) + L-Glutamate + Orthophosphate + ADP <=> L-Aspartyl-tRNA(Asn) + L-Glutamine + ATP + H2O (R04212, EC 6.3.5.6). Catalysed by aspartyl-tRNA(Asn)/glutamyl-tRNA(Gln) amidotransferase subunit B: gatB (AB3G38_09135); aspartyl-tRNA(Asn)/glutamyl-tRNA(Gln) amidotransferase subunit C: gatC (AB3G38_09400).
- L-Cysteine => L-Cysteinyl-tRNA(Cys). ATP + L-Cysteine + tRNA(Cys) <=> AMP + Diphosphate + L-Cysteinyl-tRNA(Cys) (R03650, EC 6.1.1.16). Catalysed by cysteinyl-tRNA synthetase: cysS (AB3G38_19125).
- Glutaminyl-tRNA => L-Glutamyl-tRNA(Gln). Glutaminyl-tRNA + L-Glutamate + Orthophosphate + ADP <=> L-Glutamyl-tRNA(Gln) + L-Glutamine + ATP + H2O (R03905, EC 6.3.5.7). Catalysed by aspartyl-tRNA(Asn)/glutamyl-tRNA(Gln) amidotransferase subunit B: gatB; aspartyl-tRNA(Asn)/glutamyl-tRNA(Gln) amidotransferase subunit C: gatC.
- L-Histidine => L-Histidyl-tRNA(His). ATP + L-Histidine + tRNA(His) <=> AMP + Diphosphate + L-Histidyl-tRNA(His) (R03655, EC 6.1.1.21). Catalysed by histidyl-tRNA synthetase: hisS (AB3G38_17820).
- L-Isoleucine => L-Isoleucyl-tRNA(Ile). ATP + L-Isoleucine + tRNA(Ile) <=> AMP + Diphosphate + L-Isoleucyl-tRNA(Ile) (R03656, EC 6.1.1.5). Catalysed by isoleucyl-tRNA synthetase: ileS (AB3G38_18720).
- L-Leucine => L-Leucyl-tRNA. ATP + L-Leucine + tRNA(Leu) <=> AMP + Diphosphate + L-Leucyl-tRNA (R03657, EC 6.1.1.4). Catalysed by leucyl-tRNA synthetase: leuS (AB3G38_13485).
- L-Lysine => L-Lysyl-tRNA. ATP + L-Lysine + tRNA(Lys) <=> AMP + Diphosphate + L-Lysyl-tRNA (R03658, EC 6.1.1.6). Catalysed by lysyl-tRNA synthetase, class II: lysS (AB3G38_24405).
- L-Methionine => L-Methionyl-tRNA. ATP + L-Methionine + tRNA(Met) <=> AMP + Diphosphate + L-Methionyl-tRNA (R03659, EC 6.1.1.10). Catalysed by methionyl-tRNA synthetase: metG (AB3G38_17195).
- L-Methionyl-tRNA + 10-Formyltetrahydrofolate <=> Tetrahydrofolate + N-Formylmethionyl-tRNA (R03940, EC 2.1.2.9). Catalysed by methionyl-tRNA formyltransferase: fmt (AB3G38_21355).
- L-Phenylalanine => L-Phenylalanyl-tRNA(Phe). ATP + L-Phenylalanine + tRNA(Phe) <=> AMP + Diphosphate + L-Phenylalanyl-tRNA(Phe) (R03660, EC 6.1.1.20). Catalysed by phenylalanyl-tRNA synthetase alpha chain: pheS (AB3G38_12640); phenylalanyl-tRNA synthetase beta chain: pheT (AB3G38_20425).
- L-Proline => L-Prolyl-tRNA(Pro). ATP + L-Proline + tRNA(Pro) <=> AMP + Diphosphate + L-Prolyl-tRNA(Pro) (R03661, EC 6.1.1.15). Catalysed by prolyl-tRNA synthetase: proS (AB3G38_10510).
- L-Serine => L-Seryl-tRNA(Ser). ATP + L-Serine + tRNA(Ser) <=> AMP + Diphosphate + L-Seryl-tRNA(Ser) (R03662, EC 6.1.1.11). Catalysed by seryl-tRNA synthetase: serS (AB3G38_18685).
- L-Threonine => L-Threonyl-tRNA(Thr). ATP + L-Threonine + tRNA(Thr) <=> AMP + Diphosphate + L-Threonyl-tRNA(Thr) (R03663, EC 6.1.1.3). Catalysed by threonyl-tRNA synthetase: thrS (AB3G38_00245).
- L-Tryptophan => L-Tryptophanyl-tRNA(Trp). ATP + L-Tryptophan + tRNA(Trp) <=> AMP + Diphosphate + L-Tryptophanyl-tRNA(Trp) (R03664, EC 6.1.1.2). Catalysed by tryptophanyl-tRNA synthetase: trpS (AB3G38_09405).
- L-Aspartate => L-Aspartyl-tRNA(Asp). tRNA(Asp) + L-Aspartate + ATP <=> L-Aspartyl-tRNA(Asp) + Diphosphate + AMP (R05577, EC 6.1.1.12). Catalysed by aspartyl-tRNA synthetase: aspS (AB3G38_16495).
- L-Glutamate => L-Glutamyl-tRNA(Glu). tRNA(Glu) + L-Glutamate + ATP <=> L-Glutamyl-tRNA(Glu) + Diphosphate + AMP (R05578, EC 6.1.1.17). Catalysed by glutamyl-tRNA synthetase: gltX (AB3G38_16590).
- L-Serine => L-Seryl-tRNA(Sec). ATP + L-Serine + tRNA(Sec) <=> AMP + Diphosphate + L-Seryl-tRNA(Sec) (R08218, EC 6.1.1.11). Catalysed by seryl-tRNA synthetase: serS.

## Other genes on the map
- AB3G38_21495: tRNA-Cys [K14222]
- AB3G38_21115: tRNA-Ile [K14227]
- AB3G38_13320: tRNA-Tyr [K14236]
